Path2Models BMID000000140967: Methane metabolism
Organism: Thermaerobacter marianensis (strain ATCC 700841 / DSM 12885 / JCM 10246 / 7p75a)
27 reactions and 52 genes.
The model assigns no subsystems; reactions are grouped by the KEGG pathway of their KEGG reaction, so a group may be only a fragment of its pathway. Arrows are two-way because the pipeline did not curate directions.

1. D-fructose-1,6-bisphosphate D-glyceraldehyde-3-phosphate-lyase (glycerone-phosphate-forming), EC 4.1.2.13
   D-fructofuranose 1,6-bisphosphate(4-) <=> D-glyceraldehyde 3-phosphate + glycerone phosphate  (intracellular)
   Genes: Tmar_0463 or Tmar_0889 or MetaCyc_GHKT_493_MONOMER

2. ATP:glycerone phosphotransferase, EC 2.7.1.29
   H(+) + ADP + glycerone phosphate <=> ATP + glycerone  (intracellular)
   Genes: Tmar_1640 or Tmar_1641 or MetaCyc_GHKT_1680_MONOMER

3. ATP:D-fructose-6-phosphate 1-phosphotransferase, EC 2.7.1.11
   H(+) + D-fructofuranose 1,6-bisphosphate(4-) + ADP <=> ATP + beta-D-fructofuranose 6-phosphate(2-)  (intracellular)
   Genes: Tmar_0380 or Tmar_0464 or Tmar_0889 or MetaCyc_GHKT_407_MONOMER

4. D-Fructose-1,6-bisphosphate 1-phosphohydrolase, EC 3.1.3.11
   H2O + D-fructofuranose 1,6-bisphosphate(4-) <=> beta-D-fructofuranose 6-phosphate(2-) + phosphate  (intracellular)
   Genes: Tmar_0464 or Tmar_0889 or Tmar_0380 or MetaCyc_GHKT_494_MONOMER or MetaCyc_GHKT_925_MONOMER

5. phosphate:oxaloacetate carboxy-lyase (adding phosphate;phosphoenolpyruvate-forming), EC 4.1.1.31
   H(+) + oxaloacetate + phosphate <=> CO(2) + H2O + phosphoenolpyruvate  (intracellular)
   Genes: Tmar_1738 or Tmar_1928

6. carbon-monoxide,water:ferredoxin oxidoreductase, EC 1.2.7.4
   CO(2) + reduced ferredoxin <=> oxidized ferredoxin + H2O + carbon monoxide(1+)  (intracellular)
   Genes: Tmar_0544 or Tmar_0546 or Tmar_1479 or Tmar_1480 or Tmar_1490 or Tmar_1491 or Tmar_1492

7. carbon monoxide dehydrogenase/acetyl-CoA synthase (CODH/ACS), EC 1.2.7.4, 1.2.99.2, 2.1.1.245, 2.3.1.-, 2.3.1.169
   H(+) + acetyl-CoA(4-) + 5,6,7,8-tetrahydromethanopterin(3-) <=> CoA + 5-methyl-5,6,7,8-tetrahydromethanopterin + carbon monoxide(1+)  (intracellular)
   Genes: Tmar_0544 or Tmar_0546 or Tmar_1479 or Tmar_1480 or Tmar_1490 or Tmar_1491 or Tmar_1492

8. pyruvate:ferredoxin 2-oxidoreductase (CoA-acetylating), EC 1.2.7.-, 1.2.7.1
   H(+) + CO(2) + reduced ferredoxin + acetyl-CoA(4-) <=> CoA + oxidized ferredoxin + pyruvate  (intracellular)
   Genes: Tmar_1670 or Tmar_1671 or Tmar_1672 or Tmar_1673 or MetaCyc_GHKT_1408_MONOMER or MetaCyc_GHKT_1471_MONOMER

9. ATP:pyruvate,water phosphotransferase, EC 2.7.9.2
   H2O + pyruvate + ATP <=> 2 H(+) + AMP + phosphoenolpyruvate + phosphate  (intracellular)
   Genes: Tmar_0381

10. 2-phospho-D-glycerate hydro-lyase (phosphoenolpyruvate-forming), EC 4.2.1.11
   H2O + phosphoenolpyruvate <=> 2-phospho-D-glycerate  (intracellular)
   Genes: Tmar_2239 or MetaCyc_GHKT_2292_MONOMER

11. 2-Phospho-D-glycerate 2,3-phosphomutase, EC 5.4.2.1, 5.4.2.4
   3-phospho-D-glycerate <=> 2-phospho-D-glycerate  (intracellular)
   Genes: Tmar_2073 or Tmar_2240 or MetaCyc_GHKT_1130_MONOMER or MetaCyc_GHKT_2293_MONOMER

12. (2R)-O-phospho-3-sulfolactate sulfo-lyase, EC 4.4.1.19
   (2R)-2-O-phosphonato-3-sulfonatolactate(4-) <=> phosphoenolpyruvate + HSO(3)(-)  (intracellular)
   Genes: Tmar_1045 or MetaCyc_GHKT_1081_MONOMER

13. formate:NADP+ oxidoreductase, EC 1.2.1.2, 1.2.1.43
   formate + NADP(+) <=> CO(2) + NADPH  (intracellular)
   Genes: MetaCyc_GHKT_1497_MONOMER

14. Formate:NAD+ oxidoreductase, EC 1.2.1.2
   formate + NAD(+) <=> NADH(2-) + CO(2)  (intracellular)
   Genes: MetaCyc_GHKT_1497_MONOMER

15. (S)-malate:NAD+ oxidoreductase, EC 1.1.1.299, 1.1.1.37, 1.1.1.38
   H(+) + NADH(2-) + oxaloacetate <=> NAD(+) + (S)-malate  (intracellular)
   Genes: Tmar_1268 or MetaCyc_GHKT_1307_MONOMER

16. 3-Phospho-D-glycerate:NAD+ 2-oxidoreductase, EC 1.1.1.95
   H(+) + NADH(2-) + 3-phospho-hydroxypyruvate <=> 3-phospho-D-glycerate + NAD(+)  (intracellular)
   Genes: Tmar_1044 or MetaCyc_GHKT_547_MONOMER

17. D-Glycerate:NAD+ 2-oxidoreductase, EC 1.1.1.26, 1.1.1.29, 1.1.1.79, 1.1.1.81
   H(+) + NADH(2-) + 3-hydroxypyruvate <=> D-glycerate + NAD(+)  (intracellular)
   Genes: Tmar_0227

18. (R)-2-phospho-3-sulfolactate phosphohydrolase, EC 3.1.3.71
   (2R)-2-O-phosphonato-3-sulfonatolactate(4-) + H2O <=> (R)-3-sulfolactate + phosphate  (intracellular)
   Genes: Tmar_2078 or MetaCyc_GHKT_2119_MONOMER

19. O-phospho-L-serine phosphohydrolase, EC 3.1.3.2, 3.1.3.26, 3.1.3.3, 3.1.3.8
   H2O + O-phospho-L-serine <=> L-serine + phosphate  (intracellular)

20. 5,10-Methylenetetrahydrofolate:glycine hydroxymethyltransferase, EC 2.1.2.1
   (6R)-5,10-methylenetetrahydrofolate + H2O + glycine <=> L-serine + (6S)-5,6,7,8-tetrahydrofolate  (intracellular)
   Genes: Tmar_0757 or Tmar_1192 or MetaCyc_GHKT_787_MONOMER

21. 5,10-methylenetetrahydromethanopterin:glycine hydroxymethyltransferase, EC 2.1.2.-, 2.1.2.1
   H2O + glycine + 5,10-methylenetetrahydromethanopterin(3-) <=> L-serine + 5,6,7,8-tetrahydromethanopterin(3-)  (intracellular)
   Genes: Tmar_0757

22. L-Serine:glyoxylate aminotransferase, EC 2.6.1.45
   L-serine + glyoxylate <=> glycine + 3-hydroxypyruvate  (intracellular)
   Genes: Tmar_0757

23. 3-Phosphoserine:2-oxoglutarate aminotransferase, EC 2.6.1.52
   2-oxoglutarate + O-phospho-L-serine <=> 3-phospho-hydroxypyruvate + L-glutamate  (intracellular)

24. ATP:acetate phosphotransferase, EC 2.7.2.1, 2.7.2.15
   acetyl phosphate(2-) + ADP <=> acetate + ATP  (intracellular)

25. Acetate:CoA ligase (AMP-forming), EC 6.2.1.1
   diphosphate(3-) + AMP + acetyl-CoA(4-) <=> CoA + acetate + ATP  (intracellular)
   Genes: Tmar_0442 or Tmar_1293 or Tmar_1483 or Tmar_1744 or MetaCyc_GHKT_472_MONOMER or MetaCyc_GHKT_1783_MONOMER

26. S-(hydroxymethyl)glutathione synthase, EC 4.4.1.22
   formaldehyde + glutathione <=> S-(hydroxymethyl)glutathione(1-)  (intracellular)

27. acetyl-CoA:phosphate acetyltransferase, EC 2.3.1.8
   CoA + acetyl phosphate(2-) <=> acetyl-CoA(4-) + phosphate  (intracellular)